Carbon fixation pathways in prokaryotes in Francisella tularensis subsp. tularensis (strain WY96-3418)
Subsystem of Path2Models BMID000000140585, a genome-scale metabolic model of Francisella tularensis subsp. tularensis (strain WY96-3418). It holds 21 reactions and 31 genes.
The model assigns no subsystems; reactions are grouped by the KEGG pathway of their KEGG reaction, so a group may be only a fragment of its pathway. Arrows are two-way because the pipeline did not curate directions.

1. Succinate:CoA ligase (ADP-forming) (MNXR4958_i), EC 6.2.1.4, 6.2.1.5
   ADP + phosphate + succinyl-CoA(5-) <=> CoA + succinate(2-) + ATP  (intracellular)
   Genes: FTW_1561 or FTW_1562
   KEGG R00405

2. Succinate:(acceptor) oxidoreductase (MNXR55430_i), EC 1.3.5.1, 1.3.99.1
   H(+) + succinate(2-) + FAD <=> H(+) + FADH2 + fumarate(2-)  (intracellular)
   Genes: FTW_0148 or FTW_0149 or FTW_0150 or FTW_0151
   KEGG R00408

3. (S)-malate hydro-lyase (fumarate-forming) (MNXR2338_i), EC 4.2.1.2
   H2O + fumarate(2-) <=> (S)-malate  (intracellular)
   Genes: FTW_0335 or FTW_1779
   KEGG R01082

4. (S)-malate:NAD+ oxidoreductase (MNXR3464_i), EC 1.1.1.299, 1.1.1.37, 1.1.1.38
   H(+) + NADH(2-) + oxaloacetate <=> NAD(+) + (S)-malate  (intracellular)
   Genes: FTW_1007
   KEGG R00342

5. succinyl-CoA:malate CoA-transferase (MNXR14596_i), EC 2.8.3.-
   succinyl-CoA(5-) + (S)-malate <=> (S)-malyl-CoA + succinate(2-)  (intracellular)
   Genes: FTW_1561 or FTW_1562
   KEGG R00406

6. (S)-3-Hydroxybutanoyl-CoA:NAD+ oxidoreductase (MNXR2899_i), EC 1.1.1.157, 1.1.1.211, 1.1.1.35
   H(+) + NADH(2-) + acetoacetyl-CoA(4-) <=> (S)-3-hydroxybutanoyl-CoA(4-) + NAD(+)  (intracellular)
   Genes: FTW_0401
   KEGG R01975

7. isocitrate hydro-lyase (cis-aconitate-forming) (MNXR30609_i), EC 4.2.1.3
   H2O + cis-aconitate(3-) <=> isocitrate(3-)  (intracellular)
   Genes: FTW_0164
   KEGG R01900

8. Isocitrate:NADP+ oxidoreductase (decarboxylating) (MNXR31729_i), EC 1.1.1.42
   CO(2) + 2-oxoglutarate + NADPH <=> NADP(+) + isocitrate(3-)  (intracellular)
   Genes: FTW_0405
   KEGG R00267

9. 5,10-methylenetetrahydrofolate:NADP+ oxidoreductase (MNXR3642_i), EC 1.5.1.5
   (6R)-5,10-methylenetetrahydrofolate + NADP(+) <=> (6R)-5,10-methenyltetrahydrofolate + NADPH  (intracellular)
   Genes: FTW_1287
   KEGG R01220

10. 5,10-Methenyltetrahydrofolate 5-hydrolase (decyclizing) (MNXR3641_i), EC 3.5.4.9, 6.3.4.3
   H2O + (6R)-5,10-methenyltetrahydrofolate <=> H(+) + 10-formyltetrahydrofolate(2-)  (intracellular)
   Genes: FTW_1287
   KEGG R01655

11. Formate:tetrahydrofolate ligase (ADP-forming) (MNXR2319_i), EC 3.5.4.9, 6.3.4.3
   ATP + formate + (6S)-5,6,7,8-tetrahydrofolate <=> 10-formyltetrahydrofolate(2-) + ADP + phosphate  (intracellular)
   Genes: FTW_0020 or FTW_1284 or FTW_1885
   KEGG R00943

12. citrate hydro-lyase (cis-aconitate-forming) (MNXR443_i), EC 4.2.1.3, 4.2.1.4
   H2O + cis-aconitate(3-) <=> citrate  (intracellular)
   Genes: FTW_0164
   KEGG R01325

13. acetyl-CoA:oxaloacetate C-acetyltransferase [(pro-S)-carboxymethyl-forming, ADP-phosphorylating] (MNXR389_i), EC 2.3.3.8, 4.1.3.6
   CoA + citrate + ATP <=> acetyl-CoA(4-) + oxaloacetate + ADP + phosphate  (intracellular)
   Genes: FTW_0147
   KEGG R00352

14. acetyl-CoA:phosphate acetyltransferase (MNXR4502_i), EC 2.3.1.8
   CoA + acetyl phosphate(2-) <=> acetyl-CoA(4-) + phosphate  (intracellular)
   Genes: FTW_1992
   KEGG R00230

15. Acetyl-CoA:carbon-dioxide ligase (ADP-forming) (MNXR358_i), EC 6.4.1.2
   H(+) + malonyl-CoA(5-) + ADP + phosphate <=> acetyl-CoA(4-) + ATP + bicarbonate  (intracellular)
   Genes: FTW_0793 or FTW_1597 or FTW_1598 or FTW_1706
   KEGG R00742

16. pyruvate:ferredoxin 2-oxidoreductase (CoA-acetylating) (MNXR56605_i), EC 1.2.7.-, 1.2.7.1
   H(+) + CO(2) + reduced ferredoxin + acetyl-CoA(4-) <=> CoA + oxidized ferredoxin + pyruvate  (intracellular)
   Genes: FTW_0808 or FTW_0809 or FTW_0810
   KEGG R01196

17. 2-oxoglutarate:ferredoxin oxidoreductase (decarboxylating) (MNXR3972_i), EC 1.2.7.3
   2 H(+) + CO(2) + 2 reduced ferredoxin + succinyl-CoA(5-) <=> CoA + 2 oxidized ferredoxin + 2-oxoglutarate  (intracellular)
   Genes: FTW_0152 or FTW_0153 or FTW_0810
   KEGG R01197

18. ATP:pyruvate,phosphate phosphotransferase (MNXR4389_i), EC 2.7.9.1
   pyruvate + ATP + phosphate <=> H(+) + diphosphate(3-) + AMP + phosphoenolpyruvate  (intracellular)
   Genes: FTW_1867
   KEGG R00206

19. phosphate:oxaloacetate carboxy-lyase (adding phosphate;phosphoenolpyruvate-forming) (MNXR4381_i), EC 4.1.1.31
   H(+) + oxaloacetate + phosphate <=> CO(2) + H2O + phosphoenolpyruvate  (intracellular)
   Genes: FTW_1621
   KEGG R00345

20. ATP:pyruvate,water phosphotransferase (MNXR4414_i), EC 2.7.9.2
   H2O + pyruvate + ATP <=> 2 H(+) + AMP + phosphoenolpyruvate + phosphate  (intracellular)
   Genes: FTW_0525
   KEGG R00199

21. ATP:acetate phosphotransferase (MNXR390_i), EC 2.7.2.1, 2.7.2.15
   acetyl phosphate(2-) + ADP <=> acetate + ATP  (intracellular)
   Genes: FTW_1991
   KEGG R00315